One subsystem of results_no_weight_file (opencobra/cobratoolbox), a genome-scale metabolic model of Escherichia coli str. K-12 substr. MG1655: 9 reactions.
The model file names no subsystems; reactions are grouped by the subsystem or pathway that their identifiers have in BiGG, VMH, KEGG or MetaCyc, so a group may be only a fragment of its pathway.

reaction | equation | compartment | EC | gene rule | PMID
(-)-borneol:NAD+ oxidoreductase | Nicotinamide adenine dinucleotide + (-)-Borneol <=> H+ + Nicotinamide adenine dinucleotide - reduced + (-)-Camphor | cytosol | - | - | -
Monoterpenyl-diphosphate pyrophosphohydrolase | H2O + (+)-Bornyl-diphosphate <=> Diphosphate + d-Borneol | cytosol | - | - | -
(+)-borneol:NAD+ oxidoreductase | Nicotinamide adenine dinucleotide + d-Borneol <=> H+ + Nicotinamide adenine dinucleotide - reduced + D-Camphor | cytosol | - | - | -
(-)-borneol:NAD+ oxidoreductase | Nicotinamide adenine dinucleotide + (-)-Borneol <=> H+ + Nicotinamide adenine dinucleotide - reduced + (-)-Camphor | extracellular space | - | - | -
Monoterpenyl-diphosphate pyrophosphohydrolase | H2O + (+)-Bornyl-diphosphate <=> Diphosphate + d-Borneol | extracellular space | - | - | -
(+)-borneol:NAD+ oxidoreductase | Nicotinamide adenine dinucleotide + d-Borneol <=> H+ + Nicotinamide adenine dinucleotide - reduced + D-Camphor | extracellular space | - | - | -
(-)-borneol:NAD+ oxidoreductase | Nicotinamide adenine dinucleotide + (-)-Borneol <=> H+ + Nicotinamide adenine dinucleotide - reduced + (-)-Camphor | periplasm | - | - | -
Monoterpenyl-diphosphate pyrophosphohydrolase | H2O + (+)-Bornyl-diphosphate <=> Diphosphate + d-Borneol | periplasm | - | - | -
(+)-borneol:NAD+ oxidoreductase | Nicotinamide adenine dinucleotide + d-Borneol <=> H+ + Nicotinamide adenine dinucleotide - reduced + D-Camphor | periplasm | - | - | -

Subsystem: (-)-camphor biosynthesis